# Cardiolipin Biosynthesis CL(18:1(11Z)/16:0/22:5(4Z,7Z,10Z,13Z,16Z)/16:0) (SMP0028444, PW029321)

Organism: Homo sapiens
Category: Metabolite Pathway / Metabolic

## Summary
Cardiolipin (CL) is an important component of the inner mitochondrial membrane where it constitutes about 20% of the total lipid composition. It is essential for the optimal function of numerous enzymes that are involved in mitochondrial energy metabolism. (Wikipedia) Cardiolipin biosynthesis occurs mainly in the mitochondria, but there also exists an alternative synthesis route for CDP-diacylglycerol that takes place in the endoplasmic reticulum. This second route may supplement this pathway. All membrane-localized enzymes are coloured dark green in the image. First, dihydroxyacetone phosphate (or glycerone phosphate) from glycolysis is used by the cytosolic enzyme glycerol-3-phosphate dehydrogenase [NAD(+)] to synthesize sn-glycerol 3-phosphate. Second, the mitochondrial outer membrane enzyme glycerol-3-phosphate acyltransferase esterifies an acyl-group to the sn-1 position of sn-glycerol 3-phosphate to form 1-acyl-sn-glycerol 3-phosphate (lysophosphatidic acid or LPA). Third, the enzyme 1-acyl-sn-glycerol-3-phosphate acyltransferase converts LPA into phosphatidic acid (PA or 1,2-diacyl-sn-glycerol 3-phosphate) by esterifying an acyl-group to the sn-2 position of the glycerol backbone. PA is then transferred to the inner mitochondrial membrane to continue cardiolipin synthesis. Fourth, magnesium-dependent phosphatidate cytidylyltransferase catalyzes the conversion of PA into CDP-diacylglycerol. Fifth, CDP-diacylglycerol--glycerol-3-phosphate 3-phosphatidyltransferase synthesizes phosphatidylglycerophosphate (PGP). Sixth, phosphatidylglycerophosphatase and protein-tyrosine phosphatase dephosphorylates PGP to form phosphatidylglycerol (PG). Last, cardiolipin synthase catalyzes the synthesis of cardiolipin by transferring a phosphatidyl group from a second CDP-diacylglycerol to PG. It requires a divalent metal cation cofactor.

## Proteins
Phosphatidate cytidylyltransferase 2 (CDS2, O95674); Cardiolipin synthase (CRLS1, Q9UJA2); CDP-diacylglycerol--glycerol-3-phosphate 3-phosphatidyltransferase, mitochondrial (PGS1, Q32NB8); Glycerol-3-phosphate acyltransferase 1, mitochondrial (GPAM, Q9HCL2); Glycerol-3-phosphate dehydrogenase [NAD(+)], cytoplasmic (GPD1, P21695); Phosphatidylglycerophosphatase and protein-tyrosine phosphatase 1 (PTPMT1, Q8WUK0); 1-acyl-sn-glycerol-3-phosphate acyltransferase epsilon (AGPAT5, Q9NUQ2)

## Metabolites
CDP-DG(18:1(11Z)/16:0); CDP-DG(22:5(4Z,7Z,10Z,13Z,16Z)/16:0); CL(18:1(11Z)/16:0/22:5(4Z,7Z,10Z,13Z,16Z)/16:0); Coenzyme A; Cytidine monophosphate; Cytidine triphosphate; Dihydroxyacetone phosphate; Glycerol 3-phosphate; Hydrogen Ion; LPA(18:1(11Z)/0:0); NAD; NADH; PA(18:1(11Z)/16:0); PG(18:1(11Z)/16:0); PGP(18:1(11Z)/16:0); Palmityl-CoA; Phosphate; Pyrophosphate; Water; cis-Vaccenoyl-CoA

## Steps
1. NADH + Dihydroxyacetone phosphate + Hydrogen Ion => NAD + Glycerol 3-phosphate; catalyst: Glycerol-3-phosphate dehydrogenase [NAD(+)], cytoplasmic (GPD1)
2. Glycerol 3-phosphate + cis-Vaccenoyl-CoA => Coenzyme A + LPA(18:1(11Z)/0:0); catalyst: Glycerol-3-phosphate acyltransferase 1, mitochondrial (GPAM)
3. Palmityl-CoA + LPA(18:1(11Z)/0:0) => Coenzyme A + PA(18:1(11Z)/16:0); catalyst: 1-acyl-sn-glycerol-3-phosphate acyltransferase epsilon (AGPAT5)
4. Cytidine triphosphate + PA(18:1(11Z)/16:0) => CDP-DG(18:1(11Z)/16:0) + Pyrophosphate; catalyst: Phosphatidate cytidylyltransferase 2 (CDS2); EC 2.7.7.41
5. CDP-DG(18:1(11Z)/16:0) + Glycerol 3-phosphate => Cytidine monophosphate + PGP(18:1(11Z)/16:0); catalyst: CDP-diacylglycerol--glycerol-3-phosphate 3-phosphatidyltransferase, mitochondrial (PGS1); EC 2.7.8.5
6. Water + PGP(18:1(11Z)/16:0) => PG(18:1(11Z)/16:0) + Phosphate; catalyst: Phosphatidylglycerophosphatase and protein-tyrosine phosphatase 1 (PTPMT1)
7. PG(18:1(11Z)/16:0) + CDP-DG(22:5(4Z,7Z,10Z,13Z,16Z)/16:0) => Cytidine monophosphate + CL(18:1(11Z)/16:0/22:5(4Z,7Z,10Z,13Z,16Z)/16:0); catalyst: Cardiolipin synthase (CRLS1)

## Linked pathways
Glycolysis via Dihydroxyacetone phosphate

## References
PMID 16678169, PMID 21173190, PMID 22409430, PMID 18238778, PMID 16460752, PMID 24549054, PMID 7772607, PMID 14702039, PMID 17974005